Cysteine Metabolism in an organism or community that the file does not name
Subsystem of PS (uditakankananonononono/mega27-02-virtual-cell), a genome-scale metabolic model of an organism or community that the file does not name. It holds 13 reactions and 23 genes.
The model file names no subsystems; reactions are grouped by the subsystem or pathway that their identifiers have in BiGG, VMH, KEGG or MetaCyc, so a group may be only a fragment of its pathway.

1. Alanyl aminopeptidase (cys-gly) (AMPTASECG), EC 3.4.11.1, 3.4.11.2, 3.4.11.23, 3.4.13.-, 3.4.13.18
   Cys Gly + H2O => L-Cysteine + Glycine  (cytosol)
   Genes: Dsui_1591 or Dsui_2287 or Dsui_2371 or Dsui_2695 or Dsui_2777 or Dsui_3536

2. Cysteine Desulfhydrase (CYSDS), EC 4.4.1.1, 4.4.1.28, 4.4.1.8
   L-Cysteine + H2O => Hydrogen sulfide + Ammonium + Pyruvate  (cytosol)
   Genes: Dsui_2042 or Dsui_3257

3. Cysteine synthase (CYSS), EC 2.5.1.47, 2.5.1.65
   O-Acetyl-L-serine + Hydrogen sulfide => Acetate + L-Cysteine + H+  (cytosol)
   Genes: Dsui_1954 or Dsui_2039 or Dsui_2521 or Dsui_3208

4. Cysteine desulfurase (CYSDSF)
   L-Cysteine <=> L-Alanine + Sulfur  (cytosol)
   Genes: Dsui_2371

5. Sulfate adenyltransferase (SADT2), EC 2.7.7.4
   ATP + GTP + H2O + Sulfate => Adenosine 5'-phosphosulfate + GDP + Phosphate + Diphosphate  (cytosol)
   Genes: Dsui_1982

6. Adenylyl-sulfate kinase (ADSK), EC 2.7.1.25
   Adenosine 5'-phosphosulfate + ATP => ADP + H+ + 3'-Phosphoadenylyl sulfate  (cytosol)
   Genes: Dsui_1982

7. Phosphoadenylyl-sulfate reductase (thioredoxin) (PAPSR), EC 1.8.4.8
   3'-Phosphoadenylyl sulfate + Reduced thioredoxin => 2 H+ + Adenosine 3',5'-bisphosphate + Sulfite + Oxidized thioredoxin  (cytosol)
   Genes: Dsui_1500 or Dsui_3217 or Dsui_3299

8. Sulfite reductase (NADPH2) (SULR), EC 1.8.1.2
   5 H+ + 3 NADPH + Sulfite => 3 H2O + Hydrogen sulfide + 3 NADP+  (cytosol)
   Genes: Dsui_2951 or (Dsui_1662 and Dsui_1986)

9. Phosphoadenylyl-sulfate reductase (glutaredoxin) (PAPSR2), EC 1.8.4.8
   Glutaredoxin (reduced) + 3'-Phosphoadenylyl sulfate => Glutaredoxin (oxidized) + 2 H+ + Adenosine 3',5'-bisphosphate + Sulfite  (cytosol)
   Genes: Dsui_0118 or Dsui_1274

10. Serine O-acetyltransferase (SERAT), EC 2.3.1.30
   Acetyl-CoA + L-Serine <=> O-Acetyl-L-serine + CoA  (cytosol)
   Genes: Dsui_2368

11. Cysteine synthase  Thiosulfate (AHSERL4), EC 2.5.1.47, 2.5.1.49, 4.2.99.8
   O-Acetyl-L-serine + Reduced thioredoxin + Thiosulfate => Acetate + L-Cysteine + H+ + Sulfite + Oxidized thioredoxin  (cytosol)
   Genes: Dsui_2241 or Dsui_2521

12. O-acetyl-L-serine sulfhydrylase (SLCYSS), EC 2.5.1.47
   O-Acetyl-L-serine + Thiosulfate => Acetate + S-Sulfo-L-cysteine  (cytosol)
   Genes: Dsui_1954 or Dsui_2521

13. S-sulfo-L-cysteine sulfite lyase (SCYSSL)
   2 Reduced glutathione + S-Sulfo-L-cysteine => L-Cysteine + Oxidized glutathione + H+ + Sulfite  (cytosol)

Genes: Dsui_1982, Dsui_2241, Dsui_2521, Dsui_1591, Dsui_2287, Dsui_2371, Dsui_2695, Dsui_2777, Dsui_3536, Dsui_2042, Dsui_3257, Dsui_1954, Dsui_2039, Dsui_3208, Dsui_1500, Dsui_3217, Dsui_3299, Dsui_0118, Dsui_1274, Dsui_2368, Dsui_2951, Dsui_1662, Dsui_1986